SRR9220541.asm1 (Gibbons-Lab/2021_microbiome_course_data): Vitamins and Cofactor Biosynthesis
Organism: an organism or community that the file does not name
7 reactions and 6 genes.
The model file names no subsystems; reactions are grouped by the subsystem or pathway that their identifiers have in BiGG, VMH, KEGG or MetaCyc, so a group may be only a fragment of its pathway.

- Adenosyl-cobyric acid + D-1-Aminopropan-2-ol O-phosphate + ATP => Adenosyl cobinamide phosphate + ADP + H+ + Phosphate in the cytosol. Adenosylcobinamide-phosphate synthase (EC 6.3.1.10), encoded by k141_22_2 or k141_242_69.
- 4-Amino-5-hydroxymethyl-2-methylpyrimidine + CTP => 4-Amino-2-methyl-5-phosphomethylpyrimidine + CDP + H+ in the cytosol. Hydroxymethylpyrimidine kinase (CTP), encoded by k141_253_6.
- 4-Amino-5-hydroxymethyl-2-methylpyrimidine + UTP => 4-Amino-2-methyl-5-phosphomethylpyrimidine + H+ + UDP in the cytosol. Hydroxymethylpyrimidine kinase (UTP), encoded by k141_253_6.
- 4-Amino-5-hydroxymethyl-2-methylpyrimidine + GTP => 4-Amino-2-methyl-5-phosphomethylpyrimidine + GDP + H+ in the cytosol. Hydroxymethylpyrimidine kinase (GTP), encoded by k141_253_6.
- FADH2 + H+ + 5,10-Methylenetetrahydrofolate => 5-Methyltetrahydrofolate + FAD in the cytosol. 5,10-methylenetetrahydrofolate reductase (FADH2) (EC 1.7.99.5), encoded by k141_45_10.
- D-4'-Phosphopantothenate + CTP + L-Cysteine => N-((R)-4-Phosphopantothenoyl)-L-cysteine + CDP + H+ + Phosphate in the cytosol. Phosphopantothenate-cysteine ligase (EC 6.3.2.5), encoded by k141_325_27.
- 3 Menaquinone 8 + Protoporphyrinogen IX => 3 Menaquinol 8 + Protoporphyrin in the cytosol. Protoporphyrinogen oxidase (anaerobic, menaquinone), encoded by k141_63_95.

Genes: k141_22_2, k141_242_69, k141_253_6, k141_45_10, k141_325_27, k141_63_95